39482.0 (lanl/friendlyNets): Thiamine metabolism
Organism: Faecalicatena contorta
8 reactions and 7 genes.
The model file names no subsystems; reactions are grouped by the subsystem or pathway that their identifiers have in BiGG, VMH, KEGG or MetaCyc, so a group may be only a fragment of its pathway.

- Toxopyrimidine + ATP => 4-Amino-5-phosphomethyl-2-methylpyrimidine + ADP + H+ in the cytosol. ATP:4-amino-5-hydroxymethyl-2-methylpyrimidine 5-phosphotransferase (EC 2.7.1.49), encoded by WP_050639528.1.
- ATP + H+ + 4-Amino-5-phosphomethyl-2-methylpyrimidine => ADP + 4-Amino-2-methyl-5-diphosphomethylpyrimidine in the cytosol. ATP:4-amino-2-methyl-5-phosphomethylpyrimidine phosphotransferase (EC 2.7.4.7), encoded by WP_050639528.1.
- 4-Methyl-5--2-phosphoethyl-thiazole + 4-Amino-2-methyl-5-diphosphomethylpyrimidine => Thiamine phosphate + PPi in the cytosol. 2-methyl-4-amino-5-hydroxymethylpyrimidine-diphosphate:4-methyl-5-(2-phosphoethyl)-thiazole 2-methyl-4-aminopyridine-5-methenyltransferase (EC 2.5.1.3), encoded by WP_050640470.1 or WP_055151985.1.
- ATP + H+ + Thiamine phosphate => ADP + TPP in the cytosol. ATP:thiamin-phosphate phosphotransferase (EC 2.7.4.16), encoded by WP_055155193.1.
- 2-(2-Carboxy-4-methylthiazol-5-yl)ethyl phosphate + 2 H+ + 4-Amino-2-methyl-5-diphosphomethylpyrimidine => CO2 + PPi + Thiamine phosphate in the cytosol. thiamine-phosphate diphosphorylase (EC 2.5.1.3), encoded by WP_050640470.1 or WP_055151985.1.
- ATP + Thiamin => TPP + AMP + H+ in the cytosol. ATP:thiamine diphosphotransferase (EC 2.7.6.2), encoded by WP_055150668.1.
- Pyruvate + H+ + Glyceraldehyde3-phosphate => CO2 + 1-deoxy-D-xylulose5-phosphate in the cytosol. 1-Deoxy-D-xylulose-5-phosphate pyruvate-lyase (carboxylating) (EC 2.2.1.7), encoded by WP_055151187.1.
- 4-Methyl-5--2-hydroxyethyl-thiazole + ATP => ADP + H+ + 4-Methyl-5--2-phosphoethyl-thiazole in the cytosol. ATP:4-methyl-5-(2-hydroxyethyl)-thiazole 2-phosphotransferase (EC 2.7.1.50), encoded by WP_055151982.1.